KBase model GCF_000444995.1: Streptomycin biosynthesis
Organism: Paracoccus aminophilus JCM 7686
6 reactions and 7 genes.
The model file names no subsystems; reactions are grouped by the subsystem or pathway that their identifiers have in BiGG, VMH, KEGG or MetaCyc, so a group may be only a fragment of its pathway.

- Glucose-1-phosphate + TTP <=> PPi + dTDPglucose in the cytosol. dTTP:alpha-D-glucose-1-phosphate thymidylyltransferase (EC 2.7.7.24), encoded by JCM7686_RS15680.
- dTDPglucose => H2O + dTDP-4-oxo-6-deoxy-D-glucose in the cytosol. dTDPglucose 4,6-hydro-lyase (EC 4.2.1.46), encoded by JCM7686_RS15690.
- dTDP-4-oxo-6-deoxy-D-glucose <=> dTDP-4-oxo-L-rhamnose in the cytosol. dTDP-4-dehydro-6-deoxy-D-glucose 3,5-epimerase (EC 5.1.3.13), encoded by JCM7686_RS15695.
- NADP + dTDP-rhamnose <=> NADPH + H+ + dTDP-4-oxo-L-rhamnose in the cytosol. dTDP-6-deoxy-L-mannose:NADP+ 4-oxidoreductase (EC 1.1.1.133), encoded by JCM7686_RS15685.
- H2O + Inositol 3-phosphate => Phosphate + L-Inositol in the cytosol. 1D-myo-Inositol 3-phosphate phosphohydrolase (EC 3.1.3.25), encoded by JCM7686_RS02245 and JCM7686_RS14115.
- ATP + D-Glucose <=> ADP + H+ + D-glucose-6-phosphate in the cytosol. ATP:D-glucose 6-phosphotransferase (EC 2.7.1.1, 2.7.1.2), encoded by JCM7686_RS21210.

Genes: JCM7686_RS15695, JCM7686_RS15690, JCM7686_RS15680, JCM7686_RS02245, JCM7686_RS14115, JCM7686_RS21210, JCM7686_RS15685